Gut microbiome atlas model msp_0437c: Amino sugar and nucleotide sugar metabolism
Organism: Actinomyces oris (metagenomic species pangenome msp_0437c)
17 reactions.
The model file names no subsystems; reactions are grouped by the subsystem or pathway that their identifiers have in BiGG, VMH, KEGG or MetaCyc, so a group may be only a fragment of its pathway.

reaction | equation | compartment | EC | gene rule | PMID
rxn00016: Hexosaminidase | H2O + Chitobiose => 2 N-Acetyl-D-glucosamine | cytosol | 3.2.1.52 | - | -
rxn06883: Protein-N(pai)-phosphohistidine:sugar N(pai)-phosphotransferase | H+ + N-Acetyl-D-glucosamine + Protein N-pros-phosphohistidine => N-Acetyl-D-glucosamine 6-phosphate + Protein histidine | cytosol | 2.7.1.69 | - | -
rxn01484: N-Acetyl-D-glucosamine-6-phosphate amidohydrolase | H2O + N-Acetyl-D-glucosamine 6-phosphate => Acetate + D-Glucosamine phosphate | cytosol | 3.5.1.25 | - | -
rxn00552: D-Glucosamine-6-phosphate ketol-isomerase(deaminating) | H2O + D-Glucosamine phosphate <=> NH3 + D-fructose-6-phosphate | cytosol | 3.5.99.6 | - | -
rxn01485: D-Glucosamine 1-phosphate 1,6-phosphomutase | D-Glucosamine1-phosphate <=> D-Glucosamine phosphate | cytosol | 5.4.2.10, 5.4.2.2 | - | -
rxn01506: N-Acetyl-D-glucosamine 6-phosphate 2-epimerase | N-Acetyl-D-glucosamine 6-phosphate <=> N-Acetylmannosamine 6-phosphate | cytosol | 5.1.3.9 | - | -
rxn14191: Protein-N(pai)-phosphohistidine:sugar N(pai)-phosphotransferase | N-Acetylmuramate + Protein N-pros-phosphohistidine <=> Protein histidine + MurNAc 6-phosphate | cytosol | 2.7.1.69 | - | -
rxn01750: CDPglucose 4,6-hydro-lyase | CDP-glucose => H2O + CDP-4-dehydro-6-deoxy-D-glucose | cytosol | 4.2.1.45 | - | -
rxn03638: Acetyl-CoA:D-glucosamine-1-phosphate N-acetyltransferase | Acetyl-CoA + D-Glucosamine1-phosphate => CoA + H+ + N-Acetyl-D-glucosamine1-phosphate | cytosol | 2.3.1.157, 2.3.1.4 | - | -
rxn00293: UTP:N-acetyl-alpha-D-glucosamine-1-phosphate uridylyltransferase | UTP + N-Acetyl-D-glucosamine1-phosphate <=> PPi + UDP-N-acetylglucosamine | cytosol | 2.7.7.23 | - | -
rxn00297: UDP-N-acetyl-D-glucosamine 2-epimerase | UDP-N-acetylglucosamine <=> UDP-N-acetyl-D-mannosamine | cytosol | 5.1.3.14 | - | -
rxn01953 | H2O + UDP-N-acetyl-D-mannosamine => UDP + N-Acetyl-D-mannosamine | cytosol | 3.1.4.-, 5.1.3.14 | - | -
rxn02377: UDP-N-acetyl-D-mannosamine:NAD+ 1-oxidoreductase | H2O + 2 NAD + UDP-N-acetyl-D-mannosamine => 2 NADH + 3 H+ + UDP-N-acetyl-D-mannosaminouronate | cytosol | 1.1.1.- | - | -
rxn00461: Phosphoenolpyruvate:UDP-N-acetyl-D-glucosamine | UDP-N-acetylglucosamine + Phosphoenolpyruvate <=> Phosphate + H+ + UDP-N-acetylglucosamine enolpyruvate | cytosol | 2.5.1.7 | - | -
rxn02284: UDP-N-acetylmuramate:NADP+ oxidoreductase | NADH + H+ + UDP-N-acetylglucosamine enolpyruvate => NAD + UDP-MurNAc | cytosol | 1.1.1.158 | - | -
rxn02285: UDP-N-acetylmuramate:NADP+ oxidoreductase | NADPH + H+ + UDP-N-acetylglucosamine enolpyruvate => NADP + UDP-MurNAc | cytosol | 1.1.1.158 | - | -
rxn07474 | 2-Oxoglutarate + UDP-L-Ara4N => L-Glutamate + UDP-L-Ara4O | cytosol | 2.6.1.- | - | -